Mada106 (Talon-Jost/SynCom): putrescine degradation IV
Organism: an organism or community that the file does not name
3 reactions and 6 genes.

reaction | equation | compartment | EC | gene rule | PMID
3-aminopropanal:NAD+ oxidoreductase | 2 H+ + NADH + beta-Alanine ⇌ H2O + NAD + 3-Aminopropanal | cytosol | 1.2.1.19, 1.5.1.35 | gnl_DSMZ_unitig_0_quiver_consensus_1021417_1022817 or gnl_DSMZ_unitig_0_quiver_consensus_1032980_1034398 or gnl_DSMZ_unitig_0_quiver_consensus_1567961_1566486 or gnl_DSMZ_unitig_0_quiver_consensus_2459042_2457567 or gnl_DSMZ_unitig_0_quiver_consensus_2879809_2881311 or gnl_DSMZ_unitig_0_quiver_consensus_3071914_3070475 | -
4-aminobutanal:NAD+ 1-oxidoreductase | H2O + NAD + 4-Aminobutanal → 2 H+ + NADH + GABA | cytosol | 1.2.1.19, 1.5.1.35 | gnl_DSMZ_unitig_0_quiver_consensus_1021417_1022817 or gnl_DSMZ_unitig_0_quiver_consensus_1032980_1034398 or gnl_DSMZ_unitig_0_quiver_consensus_1567961_1566486 or gnl_DSMZ_unitig_0_quiver_consensus_2879809_2881311 or gnl_DSMZ_unitig_0_quiver_consensus_3071914_3070475 | -
1-pyrroline dehydrogenase | 2 H2O + NAD + 1-Pyrroline → 2 H+ + NADH + GABA | cytosol | 1.2.1.19, 1.5.1.35 | gnl_DSMZ_unitig_0_quiver_consensus_1021417_1022817 or gnl_DSMZ_unitig_0_quiver_consensus_1567961_1566486 or gnl_DSMZ_unitig_0_quiver_consensus_2879809_2881311 or gnl_DSMZ_unitig_0_quiver_consensus_3071914_3070475 | -